AGORA2 Escherichia coli ATCC 25922: Cholesterol metabolism
Organism: Escherichia coli ATCC 25922
5 reactions and 5 genes.

1. Dimethylallyltranstransferase, EC 2.5.1.1
   Dimethylallyl diphosphate + Isopentenyl diphosphate → Geranyl diphosphate + Diphosphate  (cytosol)
   Genes: unknown genes and (DR76_RS23770 or WP_000347211.1) and DR76_RS06790

2. Geranyltranstransferase, EC 2.5.1.10
   Geranyl diphosphate + Isopentenyl diphosphate → Farnesyl diphosphate + Diphosphate  (cytosol)
   Genes: unknown genes and DR76_RS06790 and (WP_000347211.1 or DR76_RS23770)) or (DR76_RS23770 or WP_000347211.1)

3. Farnesyltranstransferase, EC 2.5.1.29
   Farnesyl diphosphate + Isopentenyl diphosphate → 2-trans,6-trans,10-trans-geranylgeranyl diphosphate(3-) + Diphosphate  (cytosol)
   Genes: DR76_RS06790

4. Farnesyltranstransferase (Trans, Trans, Cis-Geranylgeranyl Diphosphate-Generating), EC 2.5.1.-
   Farnesyl diphosphate + Isopentenyl diphosphate → Diphosphate + trans,trans,cis-Geranylgeranyl diphosphate  (cytosol)
   Genes: DR76_RS13980

5. Squalene epoxidase (nad[c])
   proton + Nicotinamide adenine dinucleotide - reduced + O2 + squalene → (S)-2,3-epoxysqualene + Water + Nicotinamide adenine dinucleotide  (cytosol)
   Genes: WP_001298417.1